# Lipoic acid metabolism - Kosakonia sp. SMBL-WEM22
KEGG pathway kob00785
Organism: Kosakonia sp. SMBL-WEM22 (Prokaryotes > Bacteria > Enterobacteria > Kosakonia)
Projected from a reference pathway through KEGG orthologs, so not all of it need apply to this organism.
Class: Metabolism > Metabolism of cofactors and vitamins

Pyruvate oxidation, pyruvate => acetyl-CoA (module M00307, complete in this genome)
(1) Pyruvate + Thiamin diphosphate => 2-(alpha-Hydroxyethyl)thiamine diphosphate. Pyruvate + Thiamin diphosphate <=> 2-(alpha-Hydroxyethyl)thiamine diphosphate + CO2 (R00014, EC 1.2.4.1). Catalysed by pyruvate dehydrogenase E1 component: aceE (HF650_04345), aceE (HF650_12595).
(2) 2-(alpha-Hydroxyethyl)thiamine diphosphate + Enzyme N6-(lipoyl)lysine <=> [Dihydrolipoyllysine-residue acetyltransferase] S-acetyldihydrolipoyllysine + Thiamin diphosphate (R03270, EC 1.2.4.1). Catalysed by pyruvate dehydrogenase E1 component: aceE.
(3) [Dihydrolipoyllysine-residue acetyltransferase] S-acetyldihydrolipoyllysine => Acetyl-CoA + Enzyme N6-(dihydrolipoyl)lysine. Acetyl-CoA + Enzyme N6-(dihydrolipoyl)lysine <=> CoA + [Dihydrolipoyllysine-residue acetyltransferase] S-acetyldihydrolipoyllysine (R02569, EC 2.3.1.12). Catalysed by pyruvate dehydrogenase E2 component (dihydrolipoyllysine-residue acetyltransferase): aceF (HF650_04350), HF650_05830.
Alternative to steps 1-3: Pyruvate => Acetyl-CoA. Pyruvate + CoA + NAD+ <=> Acetyl-CoA + CO2 + NADH + H+ (R00209, EC 1.2.1.104). Catalysed by pyruvate dehydrogenase E1 component: aceE; dihydrolipoyl dehydrogenase: lpdA (HF650_04355), lpdA (HF650_05835); pyruvate dehydrogenase E2 component (dihydrolipoyllysine-residue acetyltransferase): aceF, HF650_05830. Alternatively: 2 Reduced ferredoxin + Acetyl-CoA + CO2 + 2 H+ <=> 2 Oxidized ferredoxin + Pyruvate + CoA (R01196, EC 1.2.7.1). Catalysed by pyruvate-ferredoxin/flavodoxin oxidoreductase: nifJ (HF650_11990). Alternatively: Pyruvate + CoA + Oxidized flavodoxin <=> Acetyl-CoA + CO2 + Reduced flavodoxin (R10866, EC 1.2.8.1). Catalysed by pyruvate-ferredoxin/flavodoxin oxidoreductase: nifJ.
(4) Enzyme N6-(dihydrolipoyl)lysine <=> Enzyme N6-(lipoyl)lysine. Enzyme N6-(dihydrolipoyl)lysine + NAD+ <=> Enzyme N6-(lipoyl)lysine + NADH + H+ (R07618, EC 1.8.1.4). Catalysed by dihydrolipoyl dehydrogenase: lpdA.

Lipoic acid biosynthesis, plants and bacteria, octanoyl-ACP => dihydrolipoyl-E2/H (module M00881, complete in this genome)
(1) Octanoyl-[acp] => [Lipoyl-carrier protein E2]-N6-octanoyl-L-lysine. Octanoyl-[acp] + Lipoyl-carrier protein E2 <=> [Lipoyl-carrier protein E2]-N6-octanoyl-L-lysine + Acyl-carrier protein (R12427, EC 2.3.1.181). Catalysed by lipoyl(octanoyl) transferase: lipB (HF650_06995).
(2) [Lipoyl-carrier protein E2]-N6-octanoyl-L-lysine => Enzyme N6-(dihydrolipoyl)lysine. [Lipoyl-carrier protein E2]-N6-octanoyl-L-lysine + [Fe-S] cluster scaffold protein carrying a [4Fe-4S]2+ cluster + 2 S-Adenosyl-L-methionine + 2 Reduced [2Fe-2S] ferredoxin + 8 H+ <=> Enzyme N6-(dihydrolipoyl)lysine + [Fe-S] cluster scaffold protein + 2 Hydrogen sulfide + 4 Fe2+ + 2 L-Methionine + 2 5'-Deoxyadenosine + 2 Oxidized [2Fe-2S] ferredoxin (R12423, EC 2.8.1.8). Catalysed by lipoyl synthase: lipA (HF650_06985).
(3) From the substrate of step 1: Octanoyl-[acp] => [Glycine cleavage system H]-N6-octanoyl-L-lysine. Octanoyl-[acp] + Glycine cleavage system H <=> [Glycine cleavage system H]-N6-octanoyl-L-lysine + Acyl-carrier protein (R12428, EC 2.3.1.181). Catalysed by lipoyl(octanoyl) transferase: lipB.
(4) [Glycine cleavage system H]-N6-octanoyl-L-lysine => Dihydrolipoylprotein. [Glycine cleavage system H]-N6-octanoyl-L-lysine + [Fe-S] cluster scaffold protein carrying a [4Fe-4S]2+ cluster + 2 S-Adenosyl-L-methionine + 2 Reduced [2Fe-2S] ferredoxin + 8 H+ <=> Dihydrolipoylprotein + [Fe-S] cluster scaffold protein + 2 Hydrogen sulfide + 4 Fe2+ + 2 L-Methionine + 2 5'-Deoxyadenosine + 2 Oxidized [2Fe-2S] ferredoxin (R12424, EC 2.8.1.8). Catalysed by lipoyl synthase: lipA.

Glycine cleavage system (module M00621, complete in this genome)
(1) Glycine + Lipoylprotein <=> [Protein]-S8-aminomethyldihydrolipoyllysine + CO2 (R03425, EC 1.4.4.2). Catalysed by glycine cleavage system P protein (glycine dehydrogenase): gcvP (HF650_19930).
(2) [Protein]-S8-aminomethyldihydrolipoyllysine + Tetrahydrofolate <=> Dihydrolipoylprotein + 5,10-Methylenetetrahydrofolate + Ammonia (R04125, EC 2.1.2.10). Catalysed by glycine cleavage system T protein (aminomethyltransferase): gcvT (HF650_19940).
(3) Dihydrolipoylprotein <=> Lipoylprotein. Dihydrolipoylprotein + NAD+ <=> Lipoylprotein + NADH + H+ (R03815, EC 1.8.1.4). Catalysed by dihydrolipoyl dehydrogenase: lpdA.
(4) From the substrate of step 2: Glycine + Tetrahydrofolate => Ammonia + 5,10-Methylenetetrahydrofolate. Glycine + Tetrahydrofolate + NAD+ <=> 5,10-Methylenetetrahydrofolate + Ammonia + CO2 + NADH + H+ (R01221, EC 1.4.1.27). Catalysed by glycine cleavage system P protein (glycine dehydrogenase): gcvP; dihydrolipoyl dehydrogenase: lpdA; glycine cleavage system T protein (aminomethyltransferase): gcvT; glycine cleavage system H protein: gcvH (HF650_19935).

Further reactions
2-Oxoglutarate + Thiamin diphosphate => 3-Carboxy-1-hydroxypropyl-ThPP. 2-Oxoglutarate + Thiamin diphosphate <=> 3-Carboxy-1-hydroxypropyl-ThPP + CO2 (R00621, EC 1.2.4.2). Catalysed by 2-oxoglutarate dehydrogenase E1 component: sucA (HF650_07330).
3-Carboxy-1-hydroxypropyl-ThPP + Enzyme N6-(lipoyl)lysine <=> [Dihydrolipoyllysine-residue succinyltransferase] S-succinyldihydrolipoyllysine + Thiamin diphosphate (R03316, EC 1.2.4.2). Catalysed by 2-oxoglutarate dehydrogenase E1 component: sucA.
[Dihydrolipoyllysine-residue succinyltransferase] S-glutaryldihydrolipoyllysine => Enzyme N6-(dihydrolipoyl)lysine + Glutaryl-CoA. Glutaryl-CoA + Enzyme N6-(dihydrolipoyl)lysine <=> CoA + [Dihydrolipoyllysine-residue succinyltransferase] S-glutaryldihydrolipoyllysine (R02571, EC 2.3.1.61). Catalysed by 2-oxoglutarate dehydrogenase E2 component (dihydrolipoamide succinyltransferase): odhB (HF650_07335).
[Dihydrolipoyllysine-residue succinyltransferase] S-succinyldihydrolipoyllysine => Succinyl-CoA + Enzyme N6-(dihydrolipoyl)lysine. Succinyl-CoA + Enzyme N6-(dihydrolipoyl)lysine <=> CoA + [Dihydrolipoyllysine-residue succinyltransferase] S-succinyldihydrolipoyllysine (R02570, EC 2.3.1.61). Catalysed by 2-oxoglutarate dehydrogenase E2 component (dihydrolipoamide succinyltransferase): odhB.
(R)-Lipoate => Lipoyl-AMP. ATP + (R)-Lipoate <=> Diphosphate + Lipoyl-AMP (R07770, EC 6.3.1.20). Catalysed by lipoate---protein ligase: lplA (HF650_03790).
Octanoic acid => [Lipoyl-carrier protein E2]-N6-octanoyl-L-lysine. ATP + Octanoic acid + Lipoyl-carrier protein E2 <=> [Lipoyl-carrier protein E2]-N6-octanoyl-L-lysine + AMP + Diphosphate (R12429, EC 6.3.1.20). Catalysed by lipoate---protein ligase: lplA.
(R)-Lipoate => Lipoylprotein. ATP + (R)-Lipoate + Glycine cleavage system H <=> Lipoylprotein + AMP + Diphosphate (R12433, EC 6.3.1.20). Catalysed by lipoate---protein ligase: lplA.
Dihydrolipoate => Dihydrolipoyl-AMP. ATP + Dihydrolipoate <=> Dihydrolipoyl-AMP + Diphosphate (R12434). Catalysed by lipoate---protein ligase: lplA.
(R)-Lipoate => Enzyme N6-(lipoyl)lysine. ATP + (R)-Lipoate + Lipoyl-carrier protein E2 <=> Enzyme N6-(lipoyl)lysine + AMP + Diphosphate (R12449, EC 6.3.1.20). Catalysed by lipoate---protein ligase: lplA.

Modules complete in this genome
Glycine cleavage system (M00621)
Pyruvate oxidation, pyruvate => acetyl-CoA (M00307)
Lipoic acid biosynthesis, plants and bacteria, octanoyl-ACP => dihydrolipoyl-E2/H (M00881)
